Th2_SpecificModel_matlab (HelikarLab/COMO): Heme degradation
Organism: Homo sapiens
3 reactions and 4 genes.

1. Heme oxygenase 1 (HOXG), EC 1.14.99.3
   5 Proton + 3 Nicotinamide Adenine Dinucleotide Phosphate - Reduced + 3 Oxygen + Protoheme => Biliverdin + Carbon Monoxide + Iron (Fe2+) + 3 Water + 3 Nicotinamide Adenine Dinucleotide Phosphate  (cytoplasm)
   Genes: HMOX1 or HMOX2
   Note: TDV (4/28/2004) There are conflicting data on how many moles of NADPH consumed per mole of Biliverdine (Tenhunen 1969, Ryter, 2000). Heme oxygenase is a well known enzyme

2. Nad(p)h biliverdin reductase (BILIRED), EC 1.3.1.24
   Biliverdin + Proton + Nicotinamide Adenine Dinucleotide Phosphate - Reduced => Bilirubin + Nicotinamide Adenine Dinucleotide Phosphate  (cytoplasm)
   Genes: BLVRB or BLVRA

3. UDP-Glucuronosyltransferase 1-10 Precursor, Cytosol (UGT1A10c)
   Bilirubin + Uridine-5'-Diphosphate-Glucuronate <=> Mono(Glucosyluronic Acid)Bilirubin + Uridine Diphosphate  (cytoplasm)
   Note: taken from RBC model